bin86.mdl (vicru93/Community-scale-metabolic-modelling-in-AD): Reactions with no subsystem
Organism: an organism or community that the file does not name
105 reactions and 230 genes.

- ATP + 1,2-Dianteisoheptadecanoyl-sn-glycerol <-> ADP + 1,2-dianteisoheptadecanoyl-sn-glycerol 3-phosphate in the cytosol. anteisoheptadecanoyl-Diacylglycerol kinase (EC 2.7.1.107), encoded by bin86.fa_assembly.RAST.CDS.224_mRNA and bin86.fa_assembly.RAST.CDS.224. MetaNetX MNXR136250.
- CTP + 1,2-dianteisoheptadecanoyl-sn-glycerol 3-phosphate -> PPi + H+ + CDP-1,2-dianteisoheptadecanoylglycerol in the cytosol. anteisoheptadecanoyl-phosphatidate cytidylyltransferase (EC 2.7.7.41), encoded by bin86.fa_assembly.RAST.CDS.1390_mRNA and bin86.fa_assembly.RAST.CDS.1390. MetaNetX MNXR136217.
- fa11coa + 1-isoheptadecanoyl-sn-glycerol 3-phosphate -> CoA + H+ + 1,2-diisoheptadecanoyl-sn-glycerol 3-phosphate in the cytosol. isoheptadecanoyl-1-acylglycerol-3-phosphate O-acyltransferase (EC 2.3.1.51), encoded by bin86.fa_assembly.RAST.CDS.369. MetaNetX MNXR136210.
- ATP + 1,2-Diisoheptadecanoyl-sn-glycerol <-> ADP + 1,2-diisoheptadecanoyl-sn-glycerol 3-phosphate in the cytosol. isoheptadecanoyl-Diacylglycerol kinase (EC 2.7.1.107), encoded by bin86.fa_assembly.RAST.CDS.224_mRNA and bin86.fa_assembly.RAST.CDS.224. MetaNetX MNXR136249.
- CTP + 1,2-diisoheptadecanoyl-sn-glycerol 3-phosphate -> PPi + H+ + CDP-1,2-diisoheptadecanoylglycerol in the cytosol. isoheptadecanoyl-phosphatidate cytidylyltransferase (EC 2.7.7.41), encoded by bin86.fa_assembly.RAST.CDS.1390_mRNA and bin86.fa_assembly.RAST.CDS.1390. MetaNetX MNXR136216.
- H2O + Gly-Phe <-> Glycine + L-Phenylalanine in the cytosol. Gly-Phe aminopeptidase (EC 3.4.11.2), encoded by (bin86.fa_assembly.RAST.CDS.1053 and bin86.fa_assembly.RAST.CDS.1053_mRNA) or (bin86.fa_assembly.RAST.CDS.976_mRNA and bin86.fa_assembly.RAST.CDS.976). MetaNetX MNXR100357.
- H2O + L-alanylglycine <-> Glycine + L-Alanine in the cytosol. aminopeptidase (EC 3.4.13.18), encoded by (bin86.fa_assembly.RAST.CDS.1053 and bin86.fa_assembly.RAST.CDS.1053_mRNA) or (bin86.fa_assembly.RAST.CDS.976_mRNA and bin86.fa_assembly.RAST.CDS.976). Rhea 36468; MetaNetX MNXR123346.
- H2O + Gly-Tyr <-> Glycine + L-Tyrosine in the cytosol. Gly-Try aminopeptidase (EC 3.4.11.2), encoded by (bin86.fa_assembly.RAST.CDS.1053 and bin86.fa_assembly.RAST.CDS.1053_mRNA) or (bin86.fa_assembly.RAST.CDS.976_mRNA and bin86.fa_assembly.RAST.CDS.976). MetaNetX MNXR129847.
- H2O + Gly-Gln <-> Glycine + L-Glutamine in the cytosol. aminopeptidase (EC 3.4.13.18), encoded by (bin86.fa_assembly.RAST.CDS.1053 and bin86.fa_assembly.RAST.CDS.1053_mRNA) or (bin86.fa_assembly.RAST.CDS.976_mRNA and bin86.fa_assembly.RAST.CDS.976). Rhea 37316; MetaNetX MNXR123351.
- H2O + Gly-Cys <-> Glycine + L-Cysteine in the cytosol. Gly-Cys aminopeptidase (EC 3.4.11.2), encoded by (bin86.fa_assembly.RAST.CDS.1053 and bin86.fa_assembly.RAST.CDS.1053_mRNA) or (bin86.fa_assembly.RAST.CDS.976_mRNA and bin86.fa_assembly.RAST.CDS.976). MetaNetX MNXR137157.
- 0.388589 L-Glutamate + 27.685 H2O + 35.595 ATP + 0.904338 Glycine + 0.759012 L-Alanine + 0.506271 L-Lysine + 0.356206 L-Aspartate + 0.437557 L-Arginine + 0.388589 L-Glutamine + 0.318295 L-Serine + 0.226677 L-Methionine + 0.0837204 L-Tryptophan + 0.274066 L-Phenylalanine + 0.21404 L-Tyrosine + 0.135058 L-Cysteine + 0.665814 L-Leucine + 0.140587 L-Histidine + 0.326983 L-Proline + 0.356206 L-Asparagine + 0.624744 L-Valine + 0.374372 L-Threonine + 0.428869 L-Isoleucine -> Protein + 35.595 ADP + 35.595 Phosphate + 35.595 H+ in the cytosol. Protein synthesis (B. subtilis), encoded by bin86.fa_assembly.RAST.CDS.394_mRNA and bin86.fa_assembly.RAST.CDS.1047 and bin86.fa_assembly.RAST.CDS.1025 and bin86.fa_assembly.RAST.CDS.1969_mRNA and bin86.fa_assembly.RAST.CDS.358 and bin86.fa_assembly.RAST.CDS.2157 and bin86.fa_assembly.RAST.CDS.1043 and bin86.fa_assembly.RAST.CDS.1031_mRNA and bin86.fa_assembly.RAST.CDS.1048 and bin86.fa_assembly.RAST.CDS.1060_mRNA and bin86.fa_assembly.RAST.CDS.122 and bin86.fa_assembly.RAST.CDS.203_mRNA and bin86.fa_assembly.RAST.CDS.1048_mRNA and bin86.fa_assembly.RAST.CDS.881_mRNA and bin86.fa_assembly.RAST.CDS.745 and bin86.fa_assembly.RAST.CDS.1061 and bin86.fa_assembly.RAST.CDS.1058 and bin86.fa_assembly.RAST.CDS.455 and bin86.fa_assembly.RAST.CDS.880_mRNA and bin86.fa_assembly.RAST.CDS.598_mRNA and bin86.fa_assembly.RAST.CDS.1050 and bin86.fa_assembly.RAST.CDS.122_mRNA and bin86.fa_assembly.RAST.CDS.2156 and bin86.fa_assembly.RAST.CDS.1033 and bin86.fa_assembly.RAST.CDS.1040_mRNA and bin86.fa_assembly.RAST.CDS.1047_mRNA and bin86.fa_assembly.RAST.CDS.1046_mRNA and bin86.fa_assembly.RAST.CDS.836 and bin86.fa_assembly.RAST.CDS.1039_mRNA and bin86.fa_assembly.RAST.CDS.1025_mRNA and bin86.fa_assembly.RAST.CDS.282 and bin86.fa_assembly.RAST.CDS.1034 and bin86.fa_assembly.RAST.CDS.834 and bin86.fa_assembly.RAST.CDS.1038_mRNA and bin86.fa_assembly.RAST.CDS.394 and bin86.fa_assembly.RAST.CDS.90 and bin86.fa_assembly.RAST.CDS.1044 and bin86.fa_assembly.RAST.CDS.1027_mRNA and bin86.fa_assembly.RAST.CDS.765 and bin86.fa_assembly.RAST.CDS.1032_mRNA and bin86.fa_assembly.RAST.CDS.1061_mRNA and bin86.fa_assembly.RAST.CDS.1054 and bin86.fa_assembly.RAST.CDS.42 and bin86.fa_assembly.RAST.CDS.1032 and bin86.fa_assembly.RAST.CDS.729 and bin86.fa_assembly.RAST.CDS.1056 and bin86.fa_assembly.RAST.CDS.880 and bin86.fa_assembly.RAST.CDS.1854 and bin86.fa_assembly.RAST.CDS.1036 and bin86.fa_assembly.RAST.CDS.1050_mRNA and bin86.fa_assembly.RAST.CDS.730 and bin86.fa_assembly.RAST.CDS.1038 and bin86.fa_assembly.RAST.CDS.90_mRNA and bin86.fa_assembly.RAST.CDS.1043_mRNA and bin86.fa_assembly.RAST.CDS.947 and bin86.fa_assembly.RAST.CDS.1006 and bin86.fa_assembly.RAST.CDS.329_mRNA and bin86.fa_assembly.RAST.CDS.1055 and bin86.fa_assembly.RAST.CDS.44 and bin86.fa_assembly.RAST.CDS.1037_mRNA and bin86.fa_assembly.RAST.CDS.283 and bin86.fa_assembly.RAST.CDS.1684_mRNA and bin86.fa_assembly.RAST.CDS.745_mRNA and bin86.fa_assembly.RAST.CDS.896 and bin86.fa_assembly.RAST.CDS.1395 and bin86.fa_assembly.RAST.CDS.836_mRNA and bin86.fa_assembly.RAST.CDS.1039 and bin86.fa_assembly.RAST.CDS.358_mRNA and bin86.fa_assembly.RAST.CDS.1035_mRNA and bin86.fa_assembly.RAST.CDS.1006_mRNA and bin86.fa_assembly.RAST.CDS.594 and bin86.fa_assembly.RAST.CDS.282_mRNA and bin86.fa_assembly.RAST.CDS.1967 and bin86.fa_assembly.RAST.CDS.1040 and bin86.fa_assembly.RAST.CDS.455_mRNA and bin86.fa_assembly.RAST.CDS.1042_mRNA and bin86.fa_assembly.RAST.CDS.730_mRNA and bin86.fa_assembly.RAST.CDS.1041 and bin86.fa_assembly.RAST.CDS.69 and bin86.fa_assembly.RAST.CDS.44_mRNA and bin86.fa_assembly.RAST.CDS.1853_mRNA and bin86.fa_assembly.RAST.CDS.835_mRNA and bin86.fa_assembly.RAST.CDS.203 and bin86.fa_assembly.RAST.CDS.1034_mRNA and bin86.fa_assembly.RAST.CDS.1045_mRNA and bin86.fa_assembly.RAST.CDS.316_mRNA and bin86.fa_assembly.RAST.CDS.1854_mRNA and bin86.fa_assembly.RAST.CDS.329 and bin86.fa_assembly.RAST.CDS.1684 and bin86.fa_assembly.RAST.CDS.835 and bin86.fa_assembly.RAST.CDS.726 and bin86.fa_assembly.RAST.CDS.1027 and bin86.fa_assembly.RAST.CDS.316 and bin86.fa_assembly.RAST.CDS.1042 and bin86.fa_assembly.RAST.CDS.947_mRNA and bin86.fa_assembly.RAST.CDS.1969 and bin86.fa_assembly.RAST.CDS.1528 and bin86.fa_assembly.RAST.CDS.1037 and bin86.fa_assembly.RAST.CDS.1395_mRNA and bin86.fa_assembly.RAST.CDS.729_mRNA and bin86.fa_assembly.RAST.CDS.1033_mRNA and bin86.fa_assembly.RAST.CDS.587_mRNA and bin86.fa_assembly.RAST.CDS.1055_mRNA and bin86.fa_assembly.RAST.CDS.42_mRNA and bin86.fa_assembly.RAST.CDS.1967_mRNA and bin86.fa_assembly.RAST.CDS.765_mRNA and bin86.fa_assembly.RAST.CDS.587 and bin86.fa_assembly.RAST.CDS.1031 and bin86.fa_assembly.RAST.CDS.1054_mRNA and bin86.fa_assembly.RAST.CDS.1024 and bin86.fa_assembly.RAST.CDS.1600 and bin86.fa_assembly.RAST.CDS.1853 and bin86.fa_assembly.RAST.CDS.734 and bin86.fa_assembly.RAST.CDS.1528_mRNA and bin86.fa_assembly.RAST.CDS.366_mRNA and bin86.fa_assembly.RAST.CDS.594_mRNA and bin86.fa_assembly.RAST.CDS.881 and bin86.fa_assembly.RAST.CDS.1036_mRNA and bin86.fa_assembly.RAST.CDS.366 and bin86.fa_assembly.RAST.CDS.1035 and bin86.fa_assembly.RAST.CDS.1046 and bin86.fa_assembly.RAST.CDS.1045 and bin86.fa_assembly.RAST.CDS.734_mRNA and bin86.fa_assembly.RAST.CDS.1058_mRNA and bin86.fa_assembly.RAST.CDS.1060 and bin86.fa_assembly.RAST.CDS.598 and bin86.fa_assembly.RAST.CDS.1041_mRNA and bin86.fa_assembly.RAST.CDS.1024_mRNA. MetaNetX MNXR134852.
- 0.0121667 DNA + 0.544167 Protein + 0.191167 mRNA + 0.00160004 CoA + 0.00160004 ACP + 0.00160004 NAD + 0.00160004 NADP + 0.00160004 K+ + 0.00160004 Mg + 0.00160004 fe3 + 0.00160004 Ca2+ + 0.00160004 Cl- + 0.00160004 Co2+ + 0.00160004 Cu2+ + 0.00160004 FAD + 0.00160004 Fe2+ + 0.00160004 Mn2+ + 0.00160004 Sulfate + 0.00160004 Zn2+ + 0.00160004 Pyridoxal phosphate + 0.00160004 Riboflavin + 0.00160004 S-Adenosyl-L-methionine + 0.00160004 10-Formyltetrahydrofolate + 0.00160004 Tetrahydrofolate + 0.00160004 5-Methyltetrahydrofolate + 0.00160004 GSH + 0.00160004 Heme + 0.00160004 Siroheme + 0.00160004 Spermidine + 0.00160004 Putrescine + 0.00160004 TPP + 0.00160004 Ubiquinone-8 + 0.00160004 2-Demethylmenaquinone 8 + 0.00160004 Menaquinone 8 + 0.00160004 Calomide + 0.0248035 Stearoylcardiolipin (B. subtilis) + 0.0248035 Phosphatidylglycerol dioctadecanoyl + 0.0248035 phosphatidylethanolamine dioctadecanoyl + 0.0320793 Lauroyl-KDO2-lipid IV(A) + 0.0320793 Bactoprenyl diphosphate + 0.0320793 Peptidoglycan polymer (n subunits) + 40 ATP + 40 H2O -> 0.00160004 apo-ACP + 39.9984 Phosphate + 0.00160004 Dimethylbenzimidazole + 0.00160004 Cobinamide + 0.0320793 Peptidoglycan polymer (n-1 subunits) + 40 ADP + 40 H+ + Biomass in the cytosol. GramNegativeBiomass, no gene assigned.
- Prenol-45n teichoic acid-glucose substituted + Peptidoglycan polymer (n-1 subunits) <-> H+ + Undecaprenylphosphate + glycerol teichoic acid (n=45), linked, glucose substituted in the cytosol. Teichoic acid (glucose substituted) export (EC 3.6.3.40), encoded by bin86.fa_assembly.RAST.CDS.1674_mRNA and bin86.fa_assembly.RAST.CDS.1674. MetaNetX MNXR136196.
- Prenol-45n teichoic acid + Peptidoglycan polymer (n-1 subunits) <-> H+ + Undecaprenylphosphate + glycerol teichoic acid (n=45), linked, unsubstituted in the cytosol. Teichoic acid (unsubstituted) export (EC 3.6.3.40), encoded by bin86.fa_assembly.RAST.CDS.1674_mRNA and bin86.fa_assembly.RAST.CDS.1674. MetaNetX MNXR136195.
- Prenol-45n teichoic acid-alanine substituted + Peptidoglycan polymer (n-1 subunits) <-> H+ + Undecaprenylphosphate + glycerol teichoic acid (n=45), linked, D-ala substituted in the cytosol. Teichoic acid (D-alanine substituted) export (EC 3.6.3.40), encoded by bin86.fa_assembly.RAST.CDS.1674_mRNA and bin86.fa_assembly.RAST.CDS.1674. MetaNetX MNXR136197.
- Undecaprenyl-diphospho-N-acetylmuramoyl--N-acetylglucosamine-L-ala-D-glu-meso-2-6-diaminopimeloyl-D-ala-D-ala + Peptidoglycan polymer (n-1 subunits) <-> Bactoprenyl diphosphate + Peptidoglycan polymer (n subunits) in the cytosol. Peptidoglycan subunit synthesis, encoded by bin86.fa_assembly.RAST.CDS.1617. MetaNetX MNXR136199.
- H2O + Gly-Leu <-> Glycine + L-Leucine in the cytosol. Gly-Leu aminopeptidase (EC 3.4.11.2), encoded by (bin86.fa_assembly.RAST.CDS.1053 and bin86.fa_assembly.RAST.CDS.1053_mRNA) or (bin86.fa_assembly.RAST.CDS.976_mRNA and bin86.fa_assembly.RAST.CDS.976). MetaNetX MNXR100349.
- H2O + Gly-Met <-> Glycine + L-Methionine in the cytosol. aminopeptidase (EC 3.4.13.18), encoded by (bin86.fa_assembly.RAST.CDS.1053 and bin86.fa_assembly.RAST.CDS.1053_mRNA) or (bin86.fa_assembly.RAST.CDS.976_mRNA and bin86.fa_assembly.RAST.CDS.976). Rhea 37324; MetaNetX MNXR123343.
- H2O + gly-asn-L <-> Glycine + L-Asparagine in the cytosol. methionyl aminopeptidase, encoded by (bin86.fa_assembly.RAST.CDS.1053 and bin86.fa_assembly.RAST.CDS.1053_mRNA) or (bin86.fa_assembly.RAST.CDS.976_mRNA and bin86.fa_assembly.RAST.CDS.976). MetaNetX MNXR137145.
- H2O + H+ + met-L-ala-L <-> L-Alanine + L-Methionine in the cytosol. methionyl aminopeptidase, encoded by (bin86.fa_assembly.RAST.CDS.1053 and bin86.fa_assembly.RAST.CDS.1053_mRNA) or (bin86.fa_assembly.RAST.CDS.976_mRNA and bin86.fa_assembly.RAST.CDS.976). MetaNetX MNXR137141.
- H2O + ala-L-Thr-L <-> L-Alanine + L-Threonine in the cytosol. methionyl aminopeptidase, encoded by (bin86.fa_assembly.RAST.CDS.1053 and bin86.fa_assembly.RAST.CDS.1053_mRNA) or (bin86.fa_assembly.RAST.CDS.976_mRNA and bin86.fa_assembly.RAST.CDS.976). MetaNetX MNXR137144.
- H2O + Ala-Gln <-> L-Alanine + L-Glutamine in the cytosol. aminopeptidase (EC 3.4.13.18), encoded by bin86.fa_assembly.RAST.CDS.976_mRNA and bin86.fa_assembly.RAST.CDS.976. Rhea 37276; MetaNetX MNXR123345.
- H2O + ala-L-glu-L <-> L-Glutamate + L-Alanine in the cytosol. methionyl aminopeptidase, encoded by (bin86.fa_assembly.RAST.CDS.1053 and bin86.fa_assembly.RAST.CDS.1053_mRNA) or (bin86.fa_assembly.RAST.CDS.976_mRNA and bin86.fa_assembly.RAST.CDS.976). MetaNetX MNXR137143.
- ATP + L-Glutamate + 10-Formyltetrahydrofolate -> ADP + Phosphate + H+ + 10-Formyl-THF-L-glutamate in the cytosol. 10-Formyltetrahydrofolate:L-glutamate ligase (ADP-forming) (EC 6.3.2.17, 6.3.2.12), encoded by bin86.fa_assembly.RAST.CDS.76. KEGG R01654; MetaNetX MNXR141897, MNXR139056.
- H2O + ala-L-asp-L <-> L-Alanine + L-Aspartate in the cytosol. aminopeptidase (EC 3.4.13.18), encoded by (bin86.fa_assembly.RAST.CDS.1053 and bin86.fa_assembly.RAST.CDS.1053_mRNA) or (bin86.fa_assembly.RAST.CDS.976_mRNA and bin86.fa_assembly.RAST.CDS.976). Rhea 37268; MetaNetX MNXR123344.
- H2O + Ala-His <-> L-Alanine + L-Histidine in the cytosol. aminopeptidase (EC 3.4.13.18), encoded by (bin86.fa_assembly.RAST.CDS.1053 and bin86.fa_assembly.RAST.CDS.1053_mRNA) or (bin86.fa_assembly.RAST.CDS.976_mRNA and bin86.fa_assembly.RAST.CDS.976). Rhea 37284; MetaNetX MNXR123347, MNXR142490.
- L-Alanine + 4-methylthio 2-oxobutyrate -> Pyruvate + D-Methionine in the cytosol. D-Methionine:pyruvate aminotransferase (EC 2.6.1.41), no gene assigned. Rhea 23839; KEGG R03001; MetaNetX MNXR107882.
- Pyruvate + UTP -> UDP + Phosphoenolpyruvate + H+ in the cytosol. UTP:pyruvate 2-O-phosphotransferase (EC 2.7.1.40), encoded by bin86.fa_assembly.RAST.CDS.1321 and bin86.fa_assembly.RAST.CDS.1321_mRNA. Rhea 56951; KEGG R00659; MetaNetX MNXR103372.
- Pyruvate + CTP -> Phosphoenolpyruvate + H+ + CDP in the cytosol. CTP:pyruvate 2-O-phosphotransferase (EC 2.7.1.40), encoded by bin86.fa_assembly.RAST.CDS.1321 and bin86.fa_assembly.RAST.CDS.1321_mRNA. Rhea 56955; KEGG R00572; MetaNetX MNXR103373.
- Pyruvate + 2-Hydroxyethyl-ThPP -> ALCTT + TPP in the cytosol. 2-Acetolactate pyruvate-lyase (carboxylating) (EC 2.2.1.6), no gene assigned. KEGG R03050; MetaNetX MNXR107912.
- L-Methionine + 3MOP -> 4-methylthio 2-oxobutyrate + L-Isoleucine in the cytosol. Aminotransferase, no gene assigned. MetaNetX MNXR131407.
- 3-Methyl-2-oxobutanoate + L-Isoleucine -> L-Valine + 3MOP in the cytosol. Valine:(S)-3-methyl-2-oxopentanoate aminotransferase (EC 2.6.1.32), no gene assigned. Rhea 11471; KEGG R02200; MetaNetX MNXR107369.
- NADPH + H+ + 13-methyl-3-oxo-tetra-decanoyl-ACP <-> NADP + 13-methyl-3-hydroxy-tetra-decanoyl-ACP in the cytosol. 13-methyl-3-oxo-tetra-decanoyl-ACP:NADP+ oxidoreductase (EC 1.1.1.0), encoded by bin86.fa_assembly.RAST.CDS.170_mRNA and bin86.fa_assembly.RAST.CDS.170. MetaNetX MNXR134898.
- NADPH + H+ + 8-methyl-3-oxo-nonanoyl-ACP <-> NADP + 8-methyl-3-hydroxy-nonanoyl-ACP in the cytosol. 8-methyl-3-oxo-nonanoyl-ACP:NADP+ oxidoreductase (EC 1.1.1.0), encoded by bin86.fa_assembly.RAST.CDS.170_mRNA and bin86.fa_assembly.RAST.CDS.170. MetaNetX MNXR134915.
- NAD + TTP -> NADP + H+ + dTDP in the cytosol. NAD kinase (dTTP) (EC 2.7.1.23), encoded by bin86.fa_assembly.RAST.CDS.1184 and bin86.fa_assembly.RAST.CDS.1184_mRNA. MetaNetX MNXR142368.
- H2O + gly-pro-L -> Glycine + L-Proline in the cytosol. methionyl aminopeptidase, encoded by (bin86.fa_assembly.RAST.CDS.1053 and bin86.fa_assembly.RAST.CDS.1053_mRNA) or (bin86.fa_assembly.RAST.CDS.976_mRNA and bin86.fa_assembly.RAST.CDS.976). MetaNetX MNXR137142.
- NADPH + H+ + 3-Oxooctodecanoyl-ACP <-> NADP + 3-Hydroxyoctodecanoyl-ACP in the cytosol. 3-Hydroxyoctodecanoyl-ACP:NADP+ oxidoreductase (EC 1.1.1.0), encoded by bin86.fa_assembly.RAST.CDS.170_mRNA and bin86.fa_assembly.RAST.CDS.170. MetaNetX MNXR134956.
- ATP + 1,2-Diisopentadecanoyl-sn-glycerol <-> ADP + 1,2-diisopentadecanoyl-sn-glycerol 3-phosphate in the cytosol. isopentadecanoyl-Diacylglycerol kinase (EC 2.7.1.107), encoded by bin86.fa_assembly.RAST.CDS.224_mRNA and bin86.fa_assembly.RAST.CDS.224. MetaNetX MNXR136252.
- CTP + 1,2-diisopentadecanoyl-sn-glycerol 3-phosphate -> PPi + H+ + CDP-1,2-diisopentadecanoylglycerol in the cytosol. isopentadecanoyl-phosphatidate cytidylyltransferase (EC 2.7.7.41), encoded by bin86.fa_assembly.RAST.CDS.1390_mRNA and bin86.fa_assembly.RAST.CDS.1390. MetaNetX MNXR136219.
- H+ + strcoa + 1-octadecanoyl-sn-glycerol 3-phosphate -> CoA + 1,2-dioctadecanoyl-sn-glycerol 3-phosphate in the cytosol. stearoyl-1-acylglycerol-3-phosphate O-acyltransferase (EC 2.3.1.51), encoded by bin86.fa_assembly.RAST.CDS.369. MetaNetX MNXR136209.
- NADPH + H+ + 4-methyl-3-oxo-pentanoyl-ACP <-> NADP + 4-methyl-3-hydroxy-pentanoyl-ACP in the cytosol. 4-methyl-3-oxo-pentanoyl-ACP:NADP+ oxidoreductase (EC 1.1.1.0), encoded by bin86.fa_assembly.RAST.CDS.170_mRNA and bin86.fa_assembly.RAST.CDS.170. MetaNetX MNXR134907.
- NADPH + H+ + 10-methyl-3-oxo-undecanoyl-ACP <-> NADP + 10-methyl-3-hydroxy-undecanoyl-ACP in the cytosol. 10-methyl-3-oxo-undecanoyl-ACP:NADP+ oxidoreductase (EC 1.1.1.0), encoded by bin86.fa_assembly.RAST.CDS.170_mRNA and bin86.fa_assembly.RAST.CDS.170. MetaNetX MNXR134919.
- NADPH + H+ + 5-methyl-3-oxo-hexanoyl-ACP <-> NADP + 5-methyl-3-hydroxy-hexanoyl-ACP in the cytosol. 5-methyl-3-oxo-hexanoyl-ACP:NADP+ oxidoreductase (EC 1.1.1.0), encoded by bin86.fa_assembly.RAST.CDS.170_mRNA and bin86.fa_assembly.RAST.CDS.170. MetaNetX MNXR134882.
- 2 H+ + Diisohexadecanoylphosphatidylserine -> CO2 + Diisohexadecanoylphosphatidylethanolamine in the cytosol. isohexadecanoyl-phosphatidylserine decarboxylase (EC 4.1.1.65), encoded by bin86.fa_assembly.RAST.CDS.2010_mRNA and bin86.fa_assembly.RAST.CDS.2010. MetaNetX MNXR136233.
- H2O + Brachiose -> 2 D-Glucose in the cytosol. Isomaltose 6-alpha-D-glucanohydrolase (EC 3.2.1.10), encoded by bin86.fa_assembly.RAST.CDS.1614 and bin86.fa_assembly.RAST.CDS.1614_mRNA. MetaNetX MNXR101625.
- H2O + alpha-Methyl-D-glucoside <-> D-Glucose + Methanol in the cytosol. beta-glucosidase (methyl-alpha-D-glucoside) (EC 3.2.1.21), encoded by bin86.fa_assembly.RAST.CDS.691_mRNA and bin86.fa_assembly.RAST.CDS.1587 and bin86.fa_assembly.RAST.CDS.1585_mRNA and bin86.fa_assembly.RAST.CDS.1587_mRNA and bin86.fa_assembly.RAST.CDS.1585 and bin86.fa_assembly.RAST.CDS.691 and bin86.fa_assembly.RAST.CDS.1589. MetaNetX MNXR96247.
- H2O + beta-Methylglucoside <-> D-Glucose + Methanol in the cytosol. beta-glucosidase (EC 3.2.1.21), encoded by bin86.fa_assembly.RAST.CDS.691_mRNA and bin86.fa_assembly.RAST.CDS.1587 and bin86.fa_assembly.RAST.CDS.1585_mRNA and bin86.fa_assembly.RAST.CDS.1587_mRNA and bin86.fa_assembly.RAST.CDS.1585 and bin86.fa_assembly.RAST.CDS.691 and bin86.fa_assembly.RAST.CDS.1589. MetaNetX MNXR96248.
- fa1coa + 1-isotetradecanoyl-sn-glycerol 3-phosphate -> CoA + H+ + 1,2-diisotetradecanoyl-sn-glycerol 3-phosphate in the cytosol. isotetradecanoyl-1-acylglycerol-3-phosphate O-acyltransferase (EC 2.3.1.51), encoded by bin86.fa_assembly.RAST.CDS.369. MetaNetX MNXR136212.
- CTP + 1,2-diisotetradecanoyl-sn-glycerol 3-phosphate -> PPi + H+ + CDP-1,2-diisotetradecanoylglycerol in the cytosol. isotetradecanoyl-phosphatidate cytidylyltransferase (EC 2.7.7.41), encoded by bin86.fa_assembly.RAST.CDS.1390_mRNA and bin86.fa_assembly.RAST.CDS.1390. MetaNetX MNXR136218.
- ATP + 1,2-Diisotetradecanoyl-sn-glycerol <-> ADP + 1,2-diisotetradecanoyl-sn-glycerol 3-phosphate in the cytosol. isotetradecanoyl-Diacylglycerol kinase (EC 2.7.1.107), encoded by bin86.fa_assembly.RAST.CDS.224_mRNA and bin86.fa_assembly.RAST.CDS.224. MetaNetX MNXR136251.
- NADPH + H+ + 7-methyl-3-oxo-octanoyl-ACP <-> NADP + 7-methyl-3-hydroxy-octanoyl-ACP in the cytosol. 7-methyl-3-oxo-octanoyl-ACP:NADP+ oxidoreductase (EC 1.1.1.0), encoded by bin86.fa_assembly.RAST.CDS.170_mRNA and bin86.fa_assembly.RAST.CDS.170. MetaNetX MNXR134886.
- H2O + NAD + Aminoacetaldehyde -> NADH + Glycine + 2 H+ in the cytosol. aldehyde dehydrogenase (aminoacetaldehyde, NAD), encoded by bin86.fa_assembly.RAST.CDS.1526_mRNA and bin86.fa_assembly.RAST.CDS.1526. Rhea 16186; MetaNetX MNXR95752.
- H2O + Ala-Leu -> L-Alanine + L-Leucine in the cytosol. aminopeptidase (EC 3.4.13.18), encoded by (bin86.fa_assembly.RAST.CDS.1053 and bin86.fa_assembly.RAST.CDS.1053_mRNA) or (bin86.fa_assembly.RAST.CDS.976_mRNA and bin86.fa_assembly.RAST.CDS.976). Rhea 37292; MetaNetX MNXR123348.
- NADPH + H+ + 14-methyl-3-oxo-pentadecanoyl-ACP <-> NADP + 14-methyl-3-hydroxy-pentadecanoyl-ACP in the cytosol. 14-methyl-3-oxo-pentadecanoyl-ACP:NADP+ oxidoreductase (EC 1.1.1.0), encoded by bin86.fa_assembly.RAST.CDS.170_mRNA and bin86.fa_assembly.RAST.CDS.170. MetaNetX MNXR134927.
- 2 H+ + Dianteisopentadecanoylphosphatidylserine -> CO2 + Dianteisopentadecanoylphosphatidylethanolamine in the cytosol. anteisopentadecanoyl-phosphatidylserine decarboxylase (EC 4.1.1.65), encoded by bin86.fa_assembly.RAST.CDS.2010_mRNA and bin86.fa_assembly.RAST.CDS.2010. MetaNetX MNXR136232.
- NADP + GDP-L-rhamnose <-> NADPH + H+ + GDP-4-oxo-L-rhamnose in the cytosol. dTDP-6-deoxy-L-mannose:NADP+ 4-oxidoreductase (EC 1.1.1.133), encoded by bin86.fa_assembly.RAST.CDS.1251_mRNA and bin86.fa_assembly.RAST.CDS.1160_mRNA and bin86.fa_assembly.RAST.CDS.1251 and bin86.fa_assembly.RAST.CDS.1160. MetaNetX MNXR134473.
- NADPH + H+ + 6-methyl-3-oxo-octanoyl-ACP <-> NADP + 6-methyl-3-hydroxy-octanoyl-ACP in the cytosol. 6-methyl-3-oxo-octanoyl-ACP:NADP+ oxidoreductase (EC 1.1.1.0), encoded by bin86.fa_assembly.RAST.CDS.170_mRNA and bin86.fa_assembly.RAST.CDS.170. MetaNetX MNXR134861.
- NADPH + H+ + 12-methyl-3-oxo-tetra-decanoyl-ACP <-> NADP + 12-methyl-3-hydroxy-tetra-decanoyl-ACP in the cytosol. 12-methyl-3-oxo-tetra-decanoyl-ACP:NADP+ oxidoreductase (EC 1.1.1.0), encoded by bin86.fa_assembly.RAST.CDS.170_mRNA and bin86.fa_assembly.RAST.CDS.170. MetaNetX MNXR134873.
- ATP + 1,2-Diisohexadecanoyl-sn-glycerol -> ADP + 1,2-diisohexadecanoyl-sn-glycerol 3-phosphate in the cytosol. isohexadecanoyl-Diacylglycerol kinase (EC 2.7.1.107), encoded by bin86.fa_assembly.RAST.CDS.224_mRNA and bin86.fa_assembly.RAST.CDS.224. MetaNetX MNXR136254.
- CTP + 1,2-diisohexadecanoyl-sn-glycerol 3-phosphate -> PPi + H+ + CDP-1,2-diisohexadecanoylglycerol in the cytosol. isohexadecanoyl-phosphatidate cytidylyltransferase (EC 2.7.7.41), encoded by bin86.fa_assembly.RAST.CDS.1390_mRNA and bin86.fa_assembly.RAST.CDS.1390. MetaNetX MNXR136221.
- fa12coa + 1-anteisoheptadecanoyl-sn-glycerol 3-phosphate -> CoA + H+ + 1,2-dianteisoheptadecanoyl-sn-glycerol 3-phosphate in the cytosol. anteisoheptadecanoyl-1-acylglycerol-3-phosphate O-acyltransferase (EC 2.3.1.51), encoded by bin86.fa_assembly.RAST.CDS.369. MetaNetX MNXR136211.
- NADPH + H+ + 14-methyl-3-oxo-hexa-decanoyl-ACP <-> NADP + 14-methyl-3-hydroxy-hexa-decanoyl-ACP in the cytosol. 14-methyl-3-oxo-hexa-decanoyl-ACP:NADP+ oxidoreductase (EC 1.1.1.0), encoded by bin86.fa_assembly.RAST.CDS.170_mRNA and bin86.fa_assembly.RAST.CDS.170. MetaNetX MNXR134877.
- 5 H2O + Dextrin -> 6 D-Glucose in the cytosol. Maltodextrin glucosidase (dextrin), encoded by bin86.fa_assembly.RAST.CDS.1614 and bin86.fa_assembly.RAST.CDS.1614_mRNA. MetaNetX MNXR136140.
- NADPH + H+ + 11-methyl-3-oxo-dodecanoyl-ACP <-> NADP + 11-methyl-3-hydroxy-dodecanoyl-ACP in the cytosol. 11-methyl-3-oxo-dodecanoyl-ACP:NADP+ oxidoreductase (EC 1.1.1.0), encoded by bin86.fa_assembly.RAST.CDS.170_mRNA and bin86.fa_assembly.RAST.CDS.170. MetaNetX MNXR134894.
- 2 H+ + Diisopentadecanoylphosphatidylserine -> CO2 + Diisopentadecanoylphosphatidylethanolamine in the cytosol. isopentadecanoyl-phosphatidylserine decarboxylase (EC 4.1.1.65), encoded by bin86.fa_assembly.RAST.CDS.2010_mRNA and bin86.fa_assembly.RAST.CDS.2010. MetaNetX MNXR136231.
- NADPH + H+ + 15-methyl-3-oxo-hexa-decanoyl-ACP <-> NADP + 15-methyl-3-hydroxy-hexa-decanoyl-ACP in the cytosol. 15-methyl-3-oxo-hexa-decanoyl-ACP:NADP+ oxidoreductase (EC 1.1.1.0), encoded by bin86.fa_assembly.RAST.CDS.170_mRNA and bin86.fa_assembly.RAST.CDS.170. MetaNetX MNXR134902.
- fa6coa + 1-isohexadecanoyl-sn-glycerol 3-phosphate -> CoA + H+ + 1,2-diisohexadecanoyl-sn-glycerol 3-phosphate in the cytosol. isohexadecanoyl-1-acylglycerol-3-phosphate O-acyltransferase (EC 2.3.1.51), encoded by bin86.fa_assembly.RAST.CDS.369. MetaNetX MNXR136215.
- ATP + 1,2-Dianteisopentadecanoyl-sn-glycerol <-> ADP + 1,2-dianteisopentadecanoyl-sn-glycerol 3-phosphate in the cytosol. anteisopentadecanoyl-Diacylglycerol kinase (EC 2.7.1.107), encoded by bin86.fa_assembly.RAST.CDS.224_mRNA and bin86.fa_assembly.RAST.CDS.224. MetaNetX MNXR136253.
- CTP + 1,2-dianteisopentadecanoyl-sn-glycerol 3-phosphate -> PPi + H+ + CDP-1,2-dianteisopentadecanoylglycerol in the cytosol. anteisopentadecanoyl-phosphatidate cytidylyltransferase (EC 2.7.7.41), encoded by bin86.fa_assembly.RAST.CDS.1390_mRNA and bin86.fa_assembly.RAST.CDS.1390. MetaNetX MNXR136220.
- NADPH + H+ + 9-methyl-3-oxo-decanoyl-ACP <-> NADP + 9-methyl-3-hydroxy-decanoyl-ACP in the cytosol. 9-methyl-3-oxo-decanoyl-ACP:NADP+ oxidoreductase (EC 1.1.1.0), encoded by bin86.fa_assembly.RAST.CDS.170_mRNA and bin86.fa_assembly.RAST.CDS.170. MetaNetX MNXR134890.
- 0.516638 dATP + 0.516638 dGTP + 0.516638 dCTP + 0.516638 TTP -> DNA + 2.06655 PPi in the cytosol. DNA synthesis, encoded by bin86.fa_assembly.RAST.CDS.341_mRNA and bin86.fa_assembly.RAST.CDS.341 and bin86.fa_assembly.RAST.CDS.115_mRNA and bin86.fa_assembly.RAST.CDS.421 and bin86.fa_assembly.RAST.CDS.1337_mRNA and bin86.fa_assembly.RAST.CDS.475 and bin86.fa_assembly.RAST.CDS.1799_mRNA and bin86.fa_assembly.RAST.CDS.2132 and bin86.fa_assembly.RAST.CDS.288_mRNA and bin86.fa_assembly.RAST.CDS.115 and bin86.fa_assembly.RAST.CDS.1557_mRNA and bin86.fa_assembly.RAST.CDS.475_mRNA and bin86.fa_assembly.RAST.CDS.94_mRNA and bin86.fa_assembly.RAST.CDS.1240 and bin86.fa_assembly.RAST.CDS.1947 and bin86.fa_assembly.RAST.CDS.191 and bin86.fa_assembly.RAST.CDS.1947_mRNA and bin86.fa_assembly.RAST.CDS.1552 and bin86.fa_assembly.RAST.CDS.1464_mRNA and bin86.fa_assembly.RAST.CDS.2174 and bin86.fa_assembly.RAST.CDS.698 and bin86.fa_assembly.RAST.CDS.698_mRNA and bin86.fa_assembly.RAST.CDS.1890_mRNA and bin86.fa_assembly.RAST.CDS.94 and bin86.fa_assembly.RAST.CDS.1557 and bin86.fa_assembly.RAST.CDS.191_mRNA and bin86.fa_assembly.RAST.CDS.421_mRNA and bin86.fa_assembly.RAST.CDS.2174_mRNA and bin86.fa_assembly.RAST.CDS.1337 and bin86.fa_assembly.RAST.CDS.285_mRNA and bin86.fa_assembly.RAST.CDS.288 and bin86.fa_assembly.RAST.CDS.1799 and bin86.fa_assembly.RAST.CDS.1240_mRNA and bin86.fa_assembly.RAST.CDS.1890 and bin86.fa_assembly.RAST.CDS.2132_mRNA and bin86.fa_assembly.RAST.CDS.1464 and bin86.fa_assembly.RAST.CDS.285 and bin86.fa_assembly.RAST.CDS.1552_mRNA. MetaNetX MNXR142134.
- 2 H+ + Diisotetradecanoylphosphatidylserine -> CO2 + Diisotetradecanoylphosphatidylethanolamine in the cytosol. isotetradecanoyl-phosphatidylserine decarboxylase (EC 4.1.1.65), encoded by bin86.fa_assembly.RAST.CDS.2010_mRNA and bin86.fa_assembly.RAST.CDS.2010. MetaNetX MNXR136230.
- fa4coa + 1-anteisopentadecanoyl-sn-glycerol 3-phosphate -> CoA + H+ + 1,2-dianteisopentadecanoyl-sn-glycerol 3-phosphate in the cytosol. anteisopentadecanoyl-1-acylglycerol-3-phosphate O-acyltransferase (EC 2.3.1.51), encoded by bin86.fa_assembly.RAST.CDS.369. MetaNetX MNXR136214.
- H2O + trdox + Peptide-L-methionine <-> trdrd + Peptide-L-methionine (R)-S-oxide in the cytosol. peptide-methionine:thioredoxin-disulfide S-oxidoreductase (EC 1.8.4.12), encoded by bin86.fa_assembly.RAST.CDS.795_mRNA and bin86.fa_assembly.RAST.CDS.795. KEGG R07607; MetaNetX MNXR111211.
- 2 H+ + Dianteisoheptadecanoylphosphatidylserine -> CO2 + Dianteisoheptadecanoylphosphatidylethanolamine in the cytosol. anteisoheptadecanoyl-phosphatidylserine decarboxylase (EC 4.1.1.65), encoded by bin86.fa_assembly.RAST.CDS.2010_mRNA and bin86.fa_assembly.RAST.CDS.2010. MetaNetX MNXR136229.
- fa3coa + 1-isopentadecanoyl-sn-glycerol 3-phosphate -> CoA + H+ + 1,2-diisopentadecanoyl-sn-glycerol 3-phosphate in the cytosol. isopentadecanoyl-1-acylglycerol-3-phosphate O-acyltransferase (EC 2.3.1.51), encoded by bin86.fa_assembly.RAST.CDS.369. MetaNetX MNXR136213.
- CoA + Indolepyruvate + Oxidizedferredoxin <-> CO2 + S-2-(Indol-3-yl)acetyl-CoA + Reducedferredoxin in the cytosol. 3-(indol-3-yl)pyruvate:ferredoxin oxidoreductase (decarboxylating,CoA-indole-acetylating) (EC 1.2.7.8), encoded by bin86.fa_assembly.RAST.CDS.1176 and bin86.fa_assembly.RAST.CDS.1175 and bin86.fa_assembly.RAST.CDS.1175_mRNA and bin86.fa_assembly.RAST.CDS.1176_mRNA. KEGG R07161; MetaNetX MNXR110860.
- H+ + Myristoyl-CoA + 1-tetradecanoyl-sn-glycerol 3-phosphate -> CoA + 1,2-ditetradecanoyl-sn-glycerol 3-phosphate in the cytosol. myristoyl-1-acylglycerol-3-phosphate O-acyltransferase (EC 2.3.1.51), encoded by bin86.fa_assembly.RAST.CDS.369. MetaNetX MNXR120587.
- NADPH + H+ + 6-methyl-3-oxo-heptanoyl-ACP <-> NADP + 6-methyl-3-hydroxy-heptanoyl-ACP in the cytosol. 6-methyl-3-oxo-heptanoyl-ACP:NADP+ oxidoreductase (EC 1.1.1.0), encoded by bin86.fa_assembly.RAST.CDS.170_mRNA and bin86.fa_assembly.RAST.CDS.170. MetaNetX MNXR134911.
- Phosphate + Glycogen <-> Glucose-1-phosphate + glycogen(n-1) in the cytosol. 1,4-alpha-glucan-branching enzyme, encoded by bin86.fa_assembly.RAST.CDS.1463 and bin86.fa_assembly.RAST.CDS.1463_mRNA. MetaNetX MNXR135018.
- 0.524496 ATP + 0.644609 GTP + 0.400378 CTP + 0.432409 UTP -> mRNA + 2.00189 PPi in the cytosol. mRNA synthesis, encoded by bin86.fa_assembly.RAST.CDS.1748_mRNA and bin86.fa_assembly.RAST.CDS.1057 and bin86.fa_assembly.RAST.CDS.1057_mRNA and bin86.fa_assembly.RAST.CDS.114_mRNA and bin86.fa_assembly.RAST.CDS.1023_mRNA and bin86.fa_assembly.RAST.CDS.1343_mRNA and bin86.fa_assembly.RAST.CDS.1023 and bin86.fa_assembly.RAST.CDS.114 and bin86.fa_assembly.RAST.CDS.1889 and bin86.fa_assembly.RAST.CDS.1343 and bin86.fa_assembly.RAST.CDS.286 and bin86.fa_assembly.RAST.CDS.1889_mRNA and bin86.fa_assembly.RAST.CDS.286_mRNA and bin86.fa_assembly.RAST.CDS.1748. MetaNetX MNXR134851.
- 2 H+ + Diisoheptadecanoylphosphatidylserine -> CO2 + Diisoheptadecanoylphosphatidylethanolamine in the cytosol. isoheptadecanoyl-phosphatidylserine decarboxylase (EC 4.1.1.65), encoded by bin86.fa_assembly.RAST.CDS.2010_mRNA and bin86.fa_assembly.RAST.CDS.2010. MetaNetX MNXR136228.
- NADPH + H+ + 8-methyl-3-oxo-decanoyl-ACP <-> NADP + 8-methyl-3-hydroxy-decanoyl-ACP in the cytosol. 8-methyl-3-oxo-decanoyl-ACP:NADP+ oxidoreductase (EC 1.1.1.0), encoded by bin86.fa_assembly.RAST.CDS.170_mRNA and bin86.fa_assembly.RAST.CDS.170. MetaNetX MNXR134865.
- NADPH + H+ + 4-methyl-3-oxo-hexanoyl-ACP <-> NADP + 4-methyl-3-hydroxy-hexanoyl-ACP in the cytosol. 4-methyl-3-oxo-hexanoyl-ACP:NADP+ oxidoreductase (EC 1.1.1.0), encoded by bin86.fa_assembly.RAST.CDS.170_mRNA and bin86.fa_assembly.RAST.CDS.170. MetaNetX MNXR134857.
- H2O + Cystathionine -> NH3 + Pyruvate + Homocysteine in the cytosol. Cystathionine L-homocysteine-lyase (deaminating) (EC 4.4.1.8), encoded by bin86.fa_assembly.RAST.CDS.1108 and bin86.fa_assembly.RAST.CDS.1108_mRNA. Rhea 13966; KEGG R01285; MetaNetX MNXR132627.
- NADPH + H+ + 10-methyl-3-oxo-dodecanoyl-ACP <-> NADP + 10-methyl-3-hydroxy-dodecanoyl-ACP in the cytosol. 10-methyl-3-oxo-dodecanoyl-ACP:NADP+ oxidoreductase (EC 1.1.1.0), encoded by bin86.fa_assembly.RAST.CDS.170_mRNA and bin86.fa_assembly.RAST.CDS.170. MetaNetX MNXR134869.
- NADPH + H+ + 12-methyl-3-oxo-tridecanoyl-ACP <-> NADP + 12-methyl-3-hydroxy-tridecanoyl-ACP in the cytosol. 12-methyl-3-oxo-tridecanoyl-ACP:NADP+ oxidoreductase (EC 1.1.1.0), encoded by bin86.fa_assembly.RAST.CDS.170_mRNA and bin86.fa_assembly.RAST.CDS.170. MetaNetX MNXR134923.
- Palmitoyl-CoA + 1-hexadecanoyl-sn-glycerol 3-phosphate -> CoA + 1,2-dihexadecanoyl-sn-glycerol 3-phosphate in the cytosol. palmitoyl-1-acylglycerol-3-phosphate O-acyltransferase (EC 2.3.1.51), encoded by bin86.fa_assembly.RAST.CDS.369. MetaNetX MNXR136208.
- Formate + 2 H+ + Oxidized-Factor-F420 <-> CO2 + Reduced-Factor-F420 in the cytosol. [c0] (EC 1.17.98.3), encoded by bin86.fa_assembly.RAST.CDS.54_mRNA and bin86.fa_assembly.RAST.CDS.54. Rhea 42764; MetaNetX MNXR114113.
- Isopentenyldiphosphate + trans,trans,cis-Geranylgeranyl diphosphate -> PPi + H+ + ditrans,dicis-Pentaprenyl diphosphate in the cytosol. trans,trans,cis-geranylgeranyl-diphosphate:isopentenyl-diphosphategeranylgeranylcistransferase (EC 2.5.1.-, 2.5.1.31), encoded by bin86.fa_assembly.RAST.CDS.1389 and bin86.fa_assembly.RAST.CDS.1389_mRNA. KEGG R08748; MetaNetX MNXR112247.
- Isopentenyldiphosphate + ditrans,dicis-Pentaprenyl diphosphate -> PPi + H+ + ditrans,tricis-Hexaprenyl diphosphate in the cytosol. ditrans,dicis-pentaprenyl-diphosphate:isopentenyl-diphosphatepentaprenylcistransferase (EC 2.5.1.-, 2.5.1.31), encoded by bin86.fa_assembly.RAST.CDS.1389 and bin86.fa_assembly.RAST.CDS.1389_mRNA. KEGG R08749; MetaNetX MNXR112248.
- Isopentenyldiphosphate + ditrans,tricis-Hexaprenyl diphosphate -> PPi + H+ + ditrans,tetracis-Heptaprenyl diphosphate in the cytosol. ditrans,tricis-hexaprenyl-diphosphate:isopentenyl-diphosphatehexaprenylcistransferase (EC 2.5.1.-, 2.5.1.31), encoded by bin86.fa_assembly.RAST.CDS.1389 and bin86.fa_assembly.RAST.CDS.1389_mRNA. KEGG R08750; MetaNetX MNXR112249.
- Isopentenyldiphosphate + ditrans,tetracis-Heptaprenyl diphosphate -> PPi + H+ + ditrans,pentacis-Octaprenyl diphosphate in the cytosol. ditrans,tetracis-heptaprenyl-diphosphate:isopentenyl-diphosphateheptaprenylcistransferase (EC 2.5.1.-, 2.5.1.31), encoded by bin86.fa_assembly.RAST.CDS.1389 and bin86.fa_assembly.RAST.CDS.1389_mRNA. KEGG R08751; MetaNetX MNXR112250.
- Isopentenyldiphosphate + ditrans,pentacis-Octaprenyl diphosphate -> PPi + H+ + ditrans,hexacis-Nonaprenyl diphosphate in the cytosol. ditrans,pentacis-octaprenyl-diphosphate:isopentenyl-diphosphateoctaprenylcistransferase (EC 2.5.1.-, 2.5.1.31), encoded by bin86.fa_assembly.RAST.CDS.1389 and bin86.fa_assembly.RAST.CDS.1389_mRNA. KEGG R08752; MetaNetX MNXR112251.
- Isopentenyldiphosphate + ditrans,hexacis-Nonaprenyl diphosphate -> PPi + H+ + all trans Decaprenyl diphosphate in the cytosol. ditrans,hexacis-nonaprenyl-diphosphate:isopentenyl-diphosphatenonaprenylcistransferase (EC 2.5.1.-, 2.5.1.31), encoded by bin86.fa_assembly.RAST.CDS.1389 and bin86.fa_assembly.RAST.CDS.1389_mRNA. KEGG R08753; MetaNetX MNXR139637, MNXR112252.
- Isopentenyldiphosphate + all trans Decaprenyl diphosphate -> PPi + H+ + Bactoprenyl diphosphate in the cytosol. di-trans,poly-cis-decaprenyl-diphosphate:isopentenyl-diphosphate undecaprenylcistransferase (EC 2.5.1.-, 2.5.1.31), encoded by bin86.fa_assembly.RAST.CDS.1389 and bin86.fa_assembly.RAST.CDS.1389_mRNA. Rhea 18252; KEGG R07269; MetaNetX MNXR110952, MNXR139515.
- H2O + 5-Hydroxyisourate -> CO2 + H+ + (R)-Allantoin in the cytosol. rxn04132, no gene assigned. KEGG R06063; MetaNetX MNXR110012.
- H2O + 5-Hydroxyisourate -> CO2 + H+ + Allantoin in the cytosol. rxn04133, no gene assigned. KEGG R06064; MetaNetX MNXR134600, MNXR110013.
- NH3 + Glyoxalate -> H2O + Iminoglycine in the cytosol. RXN-13329, no gene assigned. Rhea 33348, 33350; KEGG R10245; MetaNetX MNXR113603.
- S-Adenosyl-L-methionine + Putrescine -> CO2 + 5-Methylthioadenosine + Spermidine in the cytosol. Spermidine synthase, no gene assigned. MetaNetX MNXR137342.
- all-trans-Heptaprenyl diphosphate + Isopentenyldiphosphate -> Farnesylfarnesylgeraniol + PPi + H+ in the cytosol. rxn12008 (EC 2.5.1.-), no gene assigned. KEGG R05611; MetaNetX MNXR109713.
- 2 Phosphatidylglycerol dioctadecanoyl -> Glycerol + Stearoylcardiolipin (B. subtilis) in the cytosol. stearoyl-cardiolipin synthase, no gene assigned. MetaNetX MNXR136332.
- 2,3-Dihydroxy-3-methylvalerate -> (R)-2-Oxo-3-methylpentanoate + H2O in the cytosol. dihydroxy-acid dehydratase (2,3-dihydroxy-3-methylpentanoate) (EC 4.2.1.9), no gene assigned. MetaNetX MNXR136133.
- NADH + NH3 + H+ + (R)-2-Oxo-3-methylpentanoate -> H2O + NAD + L-Isoleucine in the cytosol. isoleucine dehydrogenase (EC 1.4.1.9), no gene assigned. MetaNetX MNXR100816.
- 2-Oxobutyrate + 2-Hydroxyethyl-ThPP -> TPP + 2-Aceto-2-hydroxybutanoate in the cytosol. (S)-2-Aceto-2-hydroxybutanoate pyruvate-lyase (carboxylating) (EC 2.2.1.6), no gene assigned. Rhea 33694; KEGG R04673; MetaNetX MNXR95215, MNXR134462.